Purine catabolism in Escherichia coli DEC6A
Subsystem of AGORA2 Escherichia coli DEC6A, a genome-scale metabolic model of Escherichia coli DEC6A, version 2.01. It holds 16 reactions and 23 genes.

1. 5aizc decarboxylase, EC 4.1.1.21
   5-amino-1-(5-phospho-D-ribosyl)imidazole-4-carboxylate + H+ -> 5-amino-1-(5-phospho-D-ribosyl)imidazole + CO2  (cytosol)
   Genes: (ECDEC6A_RS21365 and ECDEC6A_RS21360) or ECDEC6A_RS21365 or ECDEC6A_RS21360
   MetaNetX MNXR81638

2. 5-Hydroxyisourate amidohydrolase
   5-Hydroxyisourate + H2O <-> 5-Hydroxy-2-oxo-4-ureido-2,5-dihydro-1H-imidazole-5-carboxylate + H+  (cytosol)
   Genes: ECDEC6A_RS18700 or WP_000126534.1

3. Adenosine Deaminase, EC 3.5.4.4
   Adenosine + H2O + H+ -> Inosine + Ammonium  (cytosol)
   Genes: ECDEC6A_RS16245 or WP_000567490.1
   Rhea 24411; KEGG R01560; MetaNetX MNXR95432

4. Purine-Nucleoside Phosphorylase (Inosine), EC 2.4.2.1, 2.4.2.15
   Inosine + phosphate <-> Hypoxanthine + alpha-D-Ribose 1-phosphate  (cytosol)
   Genes: ECDEC6A_RS01790 or ECDEC6A_RS11625 or (WP_000084573.1 or WP_000224879.1)
   Rhea 27649; KEGG R01863; MetaNetX MNXR103347

5. Purine-Nucleoside Phosphorylase (Deoxyinosine), EC 2.4.2.1, 2.4.2.4
   Deoxyinosine + phosphate <-> 2-Deoxy-D-ribose 1-phosphate + Hypoxanthine  (cytosol)
   Genes: ECDEC6A_RS01790 or ECDEC6A_RS11625 or (WP_000084573.1 or WP_000224879.1)
   Rhea 27753; KEGG R02748; MetaNetX MNXR103348

6. Purine-Nucleoside Phosphorylase (Deoxyadenosine), EC 2.4.2.1
   2-deoxyadenosine + phosphate <-> 2-Deoxy-D-ribose 1-phosphate + Adenine  (cytosol)
   Genes: ECDEC6A_RS01790 or ECDEC6A_RS11625 or (WP_000224879.1 or WP_000084573.1)
   Rhea 27745; KEGG R02557; MetaNetX MNXR103344

7. Purine-Nucleoside Phosphorylase (Deoxyguanosine), EC 2.4.2.1, 2.4.2.4
   Deoxyguanosine + phosphate <-> 2-Deoxy-D-ribose 1-phosphate + Guanine  (cytosol)
   Genes: ECDEC6A_RS01790 or ECDEC6A_RS11625 or (WP_000084573.1 or WP_000224879.1)
   Rhea 27741; KEGG R01969; MetaNetX MNXR103346

8. Guanine Deaminase, EC 3.5.4.3
   Guanine + H2O + H+ -> Ammonium + Xanthine  (cytosol)
   Genes: (ECDEC6A_RS09445 or WP_001336279.1) or (ECDEC6A_RS16245 or WP_000567490.1)
   Rhea 14668; KEGG R01676; MetaNetX MNXR100464

9. Xanthine phosphoribosyltransferase, reversible, EC 2.4.2.22, 2.4.2.8
   Diphosphate + Xanthosine 5-phosphate <-> 5-Phospho-alpha-D-ribose 1-diphosphate + Xanthine  (cytosol)
   Genes: ECDEC6A_RS23870 or ECDEC6A_RS22740 or WP_001291990.1
   MetaNetX MNXR70076

10. Xanthine:NAD+ Oxidoreductase, EC 1.17.1.4
   H2O + NAD+ + Xanthine -> H+ + NADH + Urate  (cytosol)
   Genes: ECDEC6A_RS22465 or (ECDEC6A_RS09525 and ECDEC6A_RS09520 and ECDEC6A_RS09515)
   MetaNetX MNXR5348

11. Purine-Nucleoside Phosphorylase (Guanosine), EC 2.4.2.1, 2.4.2.15
   Guanosine + phosphate <-> Guanine + alpha-D-Ribose 1-phosphate  (cytosol)
   Genes: ECDEC6A_RS01790 or ECDEC6A_RS11625 or (WP_000224879.1 or WP_000084573.1)
   Rhea 13236; KEGG R02147; MetaNetX MNXR103345

12. Purine nucleoside:orthophosphate ribosyltransferase
   Nebularine + phosphate <-> Purine + alpha-D-Ribose 1-phosphate  (cytosol)
   Genes: WP_000224879.1 or WP_000084573.1

13. adenosine hydrolase, EC 3.2.2.8
   Adenosine + H2O -> Adenine + D-ribose  (cytosol)
   Genes: ECDEC6A_RS12770 or ECDEC6A_RS24325
   MetaNetX MNXR68287

14. allantoinase, EC 3.5.2.5
   Allantoin + H2O -> allantoate + H+  (cytosol)
   Genes: ECDEC6A_RS21415
   MetaNetX MNXR81659

15. ureidoglycolate dehydrogenase, EC 1.1.1.154
   NAD+ + (-)-Ureidoglycolate -> H+ + NADH + Oxalureate  (cytosol)
   Genes: ECDEC6A_RS21390 or ECDEC6A_RS21390
   MetaNetX MNXR5296

16. (S)-urdglyc[c]:nad[c]P+ oxidoreductase, EC 1.1.1.154
   NADP+ + (-)-Ureidoglycolate <-> H+ + NADPH + Oxalureate  (cytosol)
   Genes: ECDEC6A_RS21390 or ECDEC6A_RS21390
   MetaNetX MNXR6856

Genes: ECDEC6A_RS21365, ECDEC6A_RS21360, ECDEC6A_RS18700, WP_000126534.1, ECDEC6A_RS16245, WP_000567490.1, ECDEC6A_RS12770, ECDEC6A_RS24325, ECDEC6A_RS21415, ECDEC6A_RS09445, WP_001336279.1, WP_000224879.1, WP_000084573.1, ECDEC6A_RS01790, ECDEC6A_RS11625, ECDEC6A_RS21390, ECDEC6A_RS23870, ECDEC6A_RS22740, WP_001291990.1, ECDEC6A_RS22465, ECDEC6A_RS09525, ECDEC6A_RS09520, ECDEC6A_RS09515